Glycolysis/gluconeogenesis in Enterobacter cloacae subsp cloacae ATCC 13047
Subsystem of AGORA2 Enterobacter cloacae subsp cloacae ATCC 13047, a genome-scale metabolic model of Enterobacter cloacae subsp cloacae ATCC 13047, version 2.01. It holds 42 reactions and 83 genes.

1. 6-phospho-beta-glucosidase (6PHBG), EC 3.2.1.86
   H2O + Salicin 6-phosphate -> 2-(Hydroxymethyl)phenol + D-Glucose 6-phosphate  (cytosol)
   Genes: ECL_03789 or ECL_04228 or YP_003614272.1 or YP_003612927.1 or YP_003614538.1 or ECL_02907

2. alpha-D-Glucose 6-phosphate ketol-isomerase (G6PI), EC 5.3.1.9
   D-Glucose 6-phosphate <-> beta-D-glucose 6-phosphate  (cytosol)
   Genes: YP_003610793.1 or ECL_00277

3. beta-D-Glucose 6-phosphate ketol-isomerase (G6PI3), EC 5.3.1.9
   beta-D-glucose 6-phosphate <-> D-Fructose 6-phosphate  (cytosol)
   Genes: ECL_00277 or YP_003610793.1

4. Phosphofructokinase (PFK), EC 2.7.1.11
   ATP + D-Fructose 6-phosphate -> ADP + D-Fructose 1,6-bisphosphate + H+  (cytosol)
   Genes: 716541.4.2603_23.peg or 716541.4.5193_22.peg

5. Fructose-Bisphosphate Aldolase (FBA), EC 4.1.2.13
   D-Fructose 1,6-bisphosphate <-> Dihydroxyacetone phosphate + Glyceraldehyde 3-phosphate  (cytosol)
   Genes: 716541.4.3571_4.peg or 716541.4.4394_5.peg

6. Triose-Phosphate Isomerase (TPI), EC 5.3.1.1
   Dihydroxyacetone phosphate <-> Glyceraldehyde 3-phosphate  (cytosol)
   Genes: 716541.4.5189_45.peg

7. Glyceraldehyde-3-Phosphate Dehydrogenase (GAPD), EC 1.2.1.12, 1.2.1.59
   Glyceraldehyde 3-phosphate + NAD+ + phosphate <-> 3-Phospho-D-glyceroyl phosphate + H+ + NADH  (cytosol)
   Genes: 716541.4.1766_11.peg or 716541.4.2278_11.peg or 716541.4.2649_11.peg

8. Acylphosphatase (ACYP), EC 3.6.1.7
   3-Phospho-D-glyceroyl phosphate + H2O -> 3-Phospho-D-glycerate + H+ + phosphate  (cytosol)
   Genes: ECL_02678

9. Phosphoglycerate Kinase (PGK), EC 2.7.2.3
   3-Phospho-D-glycerate + ATP <-> 3-Phospho-D-glyceroyl phosphate + ADP  (cytosol)
   Genes: 716541.4.4395_30.peg

10. Diphosphoglyceromutase (DPGM), EC 5.4.2.4
   3-Phospho-D-glyceroyl phosphate <-> 2,3-bisphosphonato-D-glycerate(5-) + H+  (cytosol)
   Genes: YP_003613854.1 or ECL_03371

11. D-Glyceraldehyde-3-phosphate:NADP+ oxidoreductase(phosphorylating) (GAPD_NADP), EC 1.2.1.13, 1.2.1.59
   Glyceraldehyde 3-phosphate + NADP+ + phosphate <-> 3-Phospho-D-glyceroyl phosphate + H+ + NADPH  (cytosol)
   Genes: 716541.4.1005_12.peg

12. Phosphoglycerate Mutase (PGM), EC 5.4.2.1, 5.4.2.11, 5.4.2.12
   D-Glycerate 2-phosphate <-> 3-Phospho-D-glycerate  (cytosol)
   Genes: 716541.4.1074_33.peg or 716541.4.3152_33.peg or 716541.4.446_34.peg or 716541.4.776_33.peg

13. Fructose-Bisphosphatase (FBP), EC 3.1.3.11
   D-Fructose 1,6-bisphosphate + H2O -> D-Fructose 6-phosphate + phosphate  (cytosol)
   Genes: 716541.4.5185_10.peg or 716541.4.904_8.peg

14. Glucose-6-Phosphate Isomerase (PGI), EC 5.3.1.9
   D-Glucose 6-phosphate <-> D-Fructose 6-phosphate  (cytosol)
   Genes: 716541.4.564_27.peg

15. phosphoglucomutase (PGMT2), EC 5.4.2.2
   beta D-Glucose 1-phosphate <-> beta-D-glucose 6-phosphate  (cytosol)
   Genes: (ECL_01788 or YP_003612295.1 or YP_003612296.1) or (YP_003612295.1 or ECL_01788 or YP_003612296.1)

16. Phosphoglucomutase (PGMT), EC 5.4.2.2, 5.4.2.5, 5.4.2.8
   D-Glucose 1-phosphate <-> D-Glucose 6-phosphate  (cytosol)
   Genes: (YP_003613512.1 or ECL_03027) or (YP_003612296.1 or YP_003612295.1 or ECL_01788)

17. Salicin 6 phosphate glucohydrolase (6PHBG2), EC 3.2.1.86
   H2O + Salicin 6-phosphate -> 2-(Hydroxymethyl)phenol + beta-D-glucose 6-phosphate  (cytosol)
   Genes: ECL_04055 or (ECL_04228 or YP_003614272.1 or ECL_03789 or YP_003614538.1 or ECL_02907 or YP_003612927.1) or (YP_003614538.1 or YP_003612927.1 or ECL_02907 or YP_003614272.1 or ECL_04228 or ECL_03789)

18. Arbutin 6-phosphate glucohydrolase (AB6PGH), EC 3.2.1.86
   Arbutin 6-phosphate + H2O -> D-Glucose 6-phosphate + Hydroquinone  (cytosol)
   Genes: YP_003614538.1 or ECL_02907 or YP_003612927.1 or YP_003614272.1 or ECL_04228 or ECL_03789

19. Arbutin 6-phosphate glucohydrolase (AB6PGH2), EC 3.2.1.86
   Arbutin 6-phosphate + H2O -> beta-D-glucose 6-phosphate + Hydroquinone  (cytosol)
   Genes: ECL_04055 or (ECL_03789 or YP_003614272.1 or ECL_04228 or ECL_02907 or YP_003614538.1 or YP_003612927.1) or (YP_003614538.1 or YP_003612927.1 or ECL_02907 or ECL_03789 or ECL_04228 or YP_003614272.1)

20. alpha-D-Hexose 1-phosphate 1,6-phosphomutase (AHPPM)
   alpha-D-Hexose 1-phosphate <-> alpha-D-Hexose 6-phosphate  (cytosol)
   Genes: YP_003612296.1 or YP_003612295.1 or ECL_01788

21. alcohol dehydrogenase (ethanol) (ALCD2x), EC 1.1.1.1, 1.1.1.71
   Ethanol + NAD+ <-> Acetaldehyde + H+ + NADH  (cytosol)
   Genes: (YP_003615075.1 or YP_003611315.1 or ECL_01908 or ECL_01998 or YP_003612411.1 or ECL_04598 or YP_003612368.1 or ECL_01635 or YP_003615113.1 or ECL_00006) or (ECL_00006 or YP_003615113.1 or ECL_01635 or YP_003612368.1 or ECL_04598 or YP_003612411.1 or ECL_01998 or ECL_01908 or YP_003611315.1 or YP_003615075.1)

22. Aldehyde Dehydrogenase (Acetaldehyde, NAD) (ALDD2x), EC 1.2.1.3, 1.2.1.5
   Acetaldehyde + H2O + NAD+ -> Acetate + 2 H+ + NADH  (cytosol)
   Genes: ECL_04253 or YP_003611241.1 or ECL_00728

23. Acetyl Coenzyme A Synthetase (ACS), EC 6.2.1.1
   Acetate + ATP + CoA -> Acetyl-CoA + AMP + Diphosphate  (cytosol)
   Genes: ECL_00330

24. pyruvate dehydrogenase (dihydrolipoamide) reversible (PDHbr), EC 2.3.1.12
   S-Acetyldihydrolipoamide + CoA <-> Acetyl-CoA + dihydrolipoamide  (cytosol)
   Genes: ECL_00914

25. pyruvate dehydrogenase (dihydrolipoamide dehydrogenase) (PDHc), EC 1.8.1.4
   dihydrolipoamide + NAD+ -> H+ + lipoamide + NADH  (cytosol)
   Genes: (ECL_00915 or YP_003611427.1) or ECL_00915

26. Thiamin diphosphate carboxylase (THMPPC)
   Acetaldehyde + Thiamine diphosphate <-> Hydroxy ethyl Thiamin diphosphate  (cytosol)
   Genes: ECL_03728 or ECL_03728

27. 6-phospho-beta-glucosidase (BGLA1), EC 3.2.1.86
   6-Phospho-beta-D-glucosyl-(1,4)-D-glucose + H2O -> D-Glucose 6-phosphate + D-glucose  (cytosol)
   Genes: (YP_003614538.1 or YP_003612927.1 or ECL_02907 or ECL_04228 or YP_003614272.1 or ECL_03789) or (ECL_04228 or YP_003614272.1 or ECL_03789 or YP_003614538.1 or ECL_02907 or YP_003612927.1)

28. aldose 1-epimerase (glucose), reversible (GALM1r), EC 5.1.3.3
   beta D-glucose <-> D-glucose  (cytosol)
   Genes: (ECL_02981 or YP_003613466.1 or YP_003612963.1) or ECL_02978

29. Hexokinase (D-Glucose:ATP) (HEX1), EC 2.7.1.1, 2.7.1.2
   ATP + D-glucose -> ADP + D-Glucose 6-phosphate + H+  (cytosol)
   Genes: ECL_03726 or YP_003614209.1

30. Enolase (ENO), EC 4.2.1.11
   D-Glycerate 2-phosphate <-> H2O + Phosphoenolpyruvate  (cytosol)
   Genes: 716541.4.4263_3.peg or 716541.4.770_3.peg

31. Pyruvate Kinase (PYK), EC 2.7.1.40
   ADP + H+ + Phosphoenolpyruvate -> ATP + Pyruvate  (cytosol)
   Genes: 716541.4.1687_36.peg or 716541.4.2542_36.peg

32. L-Lactate Dehydrogenase (LDH_L), EC 1.1.1.27
   L-lactate + NAD+ <-> H+ + NADH + Pyruvate  (cytosol)
   Genes: (YP_003610677.1 or ECL_00160) or (ECL_00160 or YP_003610677.1)

33. phosphoenolpyruvate synthase (PPS), EC 2.7.9.2
   ATP + H2O + Pyruvate -> AMP + 2 H+ + Phosphoenolpyruvate + phosphate  (cytosol)
   Genes: YP_003612884.1 or ECL_02392

34. fructose-1-phosphate kinase (FRUK), EC 2.7.1.56
   ATP + D-Fructose 1-phosphate -> ADP + D-Fructose 1,6-bisphosphate + H+  (cytosol)
   Genes: (unknown gene and (YP_003613954.1 or ECL_03471 or ECL_03472 or YP_003613955.1)) or (ECL_02980 or YP_003613465.1)

35. Glucose-1-phosphatase, irreversible (G1PPi)
   D-Glucose 1-phosphate + H2O -> D-glucose + phosphate  (cytosol)
   Genes: ECL_02633

36. glucose-1-phosphate adenylyltransferase (GLGC), EC 2.7.7.27
   ATP + D-Glucose 1-phosphate + H+ -> ADP alpha-D-glucoside(2-) + Diphosphate  (cytosol)
   Genes: (ECL_04792 or YP_003615268.1) and unknown gene

37. ATPD-glucose 6-phosphotransferase (HEXb), EC 2.7.1.1
   ATP + beta D-glucose -> ADP + beta-D-glucose 6-phosphate + H+  (cytosol)
   Genes: YP_003614209.1 or ECL_03726

38. 3-Phospho-D-erythronate hydro-lyase (PEHL)
   3-Phospho-D-erythronate <-> H2O + Phosphoenol-4-deoxy-3-tetrulosonate  (cytosol)
   Genes: YP_003614094.1 or ECL_03611

39. Phosphofructokinase (PFK_2), EC 2.7.1.11
   ATP + D-Tagatose 6-phosphate -> ADP + H+ + D-Tagatose 1,6-biphosphate  (cytosol)
   Genes: ((ECL_03472 or ECL_03471 or YP_003613954.1 or YP_003613955.1) and unknown gene) or (YP_003615532.1 or ECL_05061 or YP_003612916.1) or (ECL_02980 or YP_003613465.1)

40. phosphoglucose isomerase (PGLUI)
   Kanosamine 6-phosphate <-> Aminofructose 6-phosphate  (cytosol)
   Genes: YP_003612677.1 or YP_003614970.1

41. 3-(ADP)-2-phosphoglycerate phosphohydrolase (PGPH)
   3-(ADP)-2-phosphoglycerate + H2O <-> 3-(ADP)-glycerate + H+ + phosphate  (cytosol)
   Genes: YP_003611298.1

42. D-Glyceraldehyde:NAD+ Oxidoreductase Ec:1.2.1.3 (r0392)
   D-Glyceraldehyde + H2O + NAD+ <-> D-glycerate + 2 H+ + NADH  (cytosol)
   Genes: ECL_00728 or YP_003611241.1 or ECL_04253

Genes: ECL_03789, ECL_04228, YP_003614272.1, YP_003612927.1, YP_003614538.1, ECL_02907, ECL_04055, ECL_00330, ECL_02678, YP_003612296.1, YP_003612295.1, ECL_01788, YP_003615075.1, YP_003611315.1, ECL_01908, ECL_01998, YP_003612411.1, ECL_04598, YP_003612368.1, ECL_01635, YP_003615113.1, ECL_00006, ECL_04253, YP_003611241.1, ECL_00728, YP_003613854.1, ECL_03371, 716541.4.4263_3.peg, 716541.4.770_3.peg, 716541.4.3571_4.peg, 716541.4.4394_5.peg, 716541.4.5185_10.peg, 716541.4.904_8.peg, YP_003613954.1, ECL_03471, ECL_03472, YP_003613955.1, ECL_02980, YP_003613465.1, ECL_02633, YP_003610793.1, ECL_00277, ECL_02981, YP_003613466.1, YP_003612963.1, ECL_02978, 716541.4.1766_11.peg, 716541.4.2278_11.peg, 716541.4.2649_11.peg, 716541.4.1005_12.peg, ECL_04792, YP_003615268.1, ECL_03726, YP_003614209.1, YP_003610677.1, ECL_00160, ECL_00914, ECL_00915, YP_003611427.1, YP_003614094.1, ECL_03611, 716541.4.2603_23.peg, 716541.4.5193_22.peg, YP_003615532.1, ECL_05061, YP_003612916.1, 716541.4.564_27.peg, 716541.4.4395_30.peg, YP_003612677.1, YP_003614970.1, 716541.4.1074_33.peg, 716541.4.3152_33.peg, 716541.4.446_34.peg, 716541.4.776_33.peg, YP_003613512.1, ECL_03027, YP_003611298.1, YP_003612884.1, ECL_02392, 716541.4.1687_36.peg, 716541.4.2542_36.peg, ECL_03728, 716541.4.5189_45.peg